Starch and sucrose metabolism in Xenorhabdus nematophila (strain ATCC 19061 / DSM 3370 / LMG 1036 / NCIB 9965 / AN6)
Subsystem of Path2Models BMID000000141223, a genome-scale metabolic model of Xenorhabdus nematophila (strain ATCC 19061 / DSM 3370 / LMG 1036 / NCIB 9965 / AN6). It holds 15 reactions and 18 genes.
The model assigns no subsystems; reactions are grouped by the KEGG pathway of their KEGG reaction, so a group may be only a fragment of its pathway. Arrows are two-way because the pipeline did not curate directions.

- beta-D-fructofuranose 6-phosphate(2-) <-> alpha-D-glucose 6-phosphate(2-) in the intracellular. alpha-D-Glucose 6-phosphate ketol-isomerase (EC 5.3.1.9), encoded by pgi or MetaCyc_GHY4_3914_MONOMER.
- alpha-D-glucose 6-phosphate(2-) <-> alpha-D-glucose 1-phosphate(2-) in the intracellular. alpha-D-Glucose 1-phosphate 1,6-phosphomutase (EC 5.4.2.10, 5.4.2.2, 5.4.2.5, 5.4.2.6, 5.4.2.8), encoded by pgm or MetaCyc_GHY4_1393_MONOMER.
- H(+) + diphosphate(3-) + UDP-D-glucose(2-) <-> H(+) + UTP (3-) + alpha-D-glucose 1-phosphate(2-) in the intracellular. UTP:alpha-D-glucose-1-phosphate uridylyltransferase (EC 2.7.7.9), encoded by galU or MetaCyc_GHY4_2483_MONOMER.
- H2O + UDP-D-glucose(2-) <-> 2 H(+) + UMP(2-) + alpha-D-glucose 1-phosphate(2-) in the intracellular. UDP-glucose glucophosphohydrolase (EC 3.6.1.45, 3.6.1.8, 3.6.1.9), encoded by mazG.
- linear maltodextrin + alpha-D-glucose 1-phosphate(2-) <-> starch + phosphate in the intracellular. 1,4-alpha-D-Glucan:orthophosphate alpha-D-glucosyltransferase (EC 2.4.1.1), encoded by malP.
- H(+) + alpha-D-glucose 6-phosphate(2-) + ADP <-> ATP + alpha-D-glucose in the intracellular. ATP:alpha-D-glucose 6-phosphotransferase (EC 2.7.1.1, 2.7.1.2), encoded by glk.
- maltose + H2O <-> 2 alpha-D-glucose in the intracellular. maltose glucohydrolase (EC 3.2.1.20), encoded by malQ.
- H2O + alpha-D-glucose 6-phosphate(2-) <-> phosphate + alpha-D-glucose in the intracellular. alpha-D-Glucose 6-phosphate phosphohydrolase (EC 3.1.3.9), encoded by glk.
- H2O + UDP-D-glucose(2-) + 2 NAD(+) <-> 3 H(+) + 2 NADH(2-) + UDP-alpha-D-glucuronate(3-) in the intracellular. UDP-glucose:NAD+ 6-oxidoreductase (EC 1.1.1.22), encoded by XNC1_RS10410 or MetaCyc_GHY4_111_MONOMER or MetaCyc_GHY4_2482_MONOMER.
- UDP-alpha-D-galacturonate <-> UDP-alpha-D-glucuronate(3-) in the intracellular. UDP-glucuronate 4-epimerase (EC 5.1.3.6), encoded by XNC1_RS10405.
- H(+) + ADP + beta-D-fructofuranose 6-phosphate(2-) <-> beta-D-fructofuranose + ATP in the intracellular. ATP:D-fructose 6-phosphotransferase (EC 2.7.1.1, 2.7.1.4), encoded by mak.
- H2O + alpha,alpha-trehalose 6-phosphate(2-) <-> D-glucopyranose + beta-D-glucose 6-phosphate(2-) in the intracellular. alpha,alpha-Trehalose-6-phosphate phosphoglucohydrolase (EC 3.2.1.122, 3.2.1.93), encoded by treC.
- maltose <-> D-glucopyranose + linear maltodextrin in the intracellular. 1,4-alpha-D-Glucan:1,4-alpha-D-glucan 4-alpha-D-glycosyltransferase (EC 2.4.1.25), encoded by malQ.
- 2 H(+) + alpha,alpha-trehalose 6-phosphate(2-) + Protein histidine <-> alpha,alpha-trehalose + Protein N(pi)-phospho-L-histidine in the intracellular. R02780 (EC 2.7.1.69), encoded by crr or treB.
- 2 H(+) + maltose 6'-phosphate(2-) + Protein histidine <-> maltose + Protein N(pi)-phospho-L-histidine in the intracellular. Protein-N(pai)-phosphohistidine:sugar N(pai)-phosphotransferase (EC 2.7.1.69), encoded by crr.